Lactobacillus manihotivorans DSM 13343 = JCM 12514 (Tjmoutinho/Lactobacillus): Fatty acid biosynthesis
Organism: Lacticaseibacillus manihotivorans DSM 13343 = JCM 12514
11 reactions and 7 genes.
The model file names no subsystems; reactions are grouped by the subsystem or pathway that their identifiers have in BiGG, VMH, KEGG or MetaCyc, so a group may be only a fragment of its pathway.

1. [Acyl-carrier-protein] acetyltransferase
   CoA + H+ + hexadecanoyl-acp <-> Palmitoyl-CoA + ACP  (cytosol)
   Genes: 1423769_._3_._peg_._3672 or 1423769_._3_._peg_._3858

2. Malonyl-CoA:[acyl-carrier-protein] S-malonyltransferase, EC 2.3.1.39, 2.3.1.85, 2.3.1.86
   H+ + Malonyl-CoA + ACP <-> CoA + Malonyl-acyl-carrierprotein-  (cytosol)
   Genes: 1423769_._3_._peg_._3672 or 1423769_._3_._peg_._3858

3. butyryl-[acyl-carrier protein]:malonyl-[acyl-carrier-protein] C-acyltransferase (decarboxylating), EC 2.3.1.179, 2.3.1.180, 2.3.1.41
   Butyryl-ACP + Malonyl-acyl-carrierprotein- -> CO2 + 3-Oxohexanoyl-[acp] + ACP  (cytosol)
   Genes: (1423769_._3_._peg_._3853 or 1423769_._3_._peg_._3854) and (1423769_._3_._peg_._3862 or 1423769_._3_._peg_._3863)

4. acetyl-CoA:[acyl-carrier-protein] S-acetyltransferase, EC 2.3.1.179, 2.3.1.180, 2.3.1.38
   Acetyl-CoA + ACP <-> CoA + Acetyl-ACP  (cytosol)
   Genes: (1423769_._3_._peg_._3853 or 1423769_._3_._peg_._3854) and (1423769_._3_._peg_._3862 or 1423769_._3_._peg_._3863)

5. Acyl-[acyl-carrier-protein]:malonyl-[acyl-carrier-protein] C-acyltransferase (decarboxylating), EC 2.3.1.179, 2.3.1.180, 2.3.1.41
   Malonyl-acyl-carrierprotein- + Acetyl-ACP -> CO2 + Acetoacetyl-ACP + ACP  (cytosol)
   Genes: (1423769_._3_._peg_._3853 or 1423769_._3_._peg_._3854) and (1423769_._3_._peg_._3862 or 1423769_._3_._peg_._3863)

6. hexanoyl-[acyl-carrier protein]:malonyl-[acyl-carrier-protein] C-acyltransferase (decarboxylating), EC 2.3.1.179, 2.3.1.180, 2.3.1.41
   H+ + Hexanoyl-ACP + Malonyl-acyl-carrierprotein- -> CO2 + 3-oxooctanoyl-acp + ACP  (cytosol)
   Genes: (1423769_._3_._peg_._3853 or 1423769_._3_._peg_._3854) and (1423769_._3_._peg_._3862 or 1423769_._3_._peg_._3863)

7. Decanoyl-[acyl-carrier protein]:malonyl-[acyl-carrier-protein] C-acyltransferase (decarboxylating), EC 2.3.1.179, 2.3.1.180, 2.3.1.41
   Decanoyl-ACP + Malonyl-acyl-carrierprotein- -> CO2 + 3-oxododecanoyl-acp + ACP  (cytosol)
   Genes: (1423769_._3_._peg_._3853 or 1423769_._3_._peg_._3854) and (1423769_._3_._peg_._3862 or 1423769_._3_._peg_._3863)

8. dodecanoyl-[acyl-carrier-protein]:malonyl-[acyl-carrier-protein] C-acyltransferase (decarboxylating), EC 2.3.1.179, 2.3.1.180, 2.3.1.41
   Dodecanoyl-ACP + Malonyl-acyl-carrierprotein- -> CO2 + 3-oxotetradecanoyl-acp + ACP  (cytosol)
   Genes: (1423769_._3_._peg_._3853 or 1423769_._3_._peg_._3854) and (1423769_._3_._peg_._3862 or 1423769_._3_._peg_._3863)

9. Tetradecanoyl-[acyl-carrier protein]:malonyl-[acyl-carrier-protein] C-acyltransferase (decarboxylating), EC 2.3.1.179, 2.3.1.180, 2.3.1.41
   Myristoyl-ACP + Malonyl-acyl-carrierprotein- -> CO2 + 3-oxohexadecanoyl-acp + ACP  (cytosol)
   Genes: (1423769_._3_._peg_._3853 or 1423769_._3_._peg_._3854) and (1423769_._3_._peg_._3862 or 1423769_._3_._peg_._3863)

10. Octanoyl-[acyl-carrier protein]:malonyl-[acyl-carrier-protein] C-acyltransferase (decarboxylating), EC 2.3.1.179, 2.3.1.180, 2.3.1.41
   Octanoyl-ACP + Malonyl-acyl-carrierprotein- -> CO2 + 3-oxodecanoyl-acp + ACP  (cytosol)
   Genes: (1423769_._3_._peg_._3853 or 1423769_._3_._peg_._3854) and (1423769_._3_._peg_._3862 or 1423769_._3_._peg_._3863)

11. Palmitate:CoA ligase (AMP-forming), EC 6.2.1.3
   ATP + CoA + Palmitate -> PPi + AMP + H+ + Palmitoyl-CoA  (cytosol)
   Genes: 1423769_._3_._peg_._4337